partial TCA cycle (obligate autotrophs) in an organism or community that the file does not name
Subsystem of Mada85 (Talon-Jost/SynCom), a genome-scale metabolic model of an organism or community that the file does not name. It holds 27 reactions and 6 genes.

- H2O + CO2 + Phosphoenolpyruvate → Phosphate + H+ + Oxaloacetate in the cytosol. phosphate:oxaloacetate carboxy-lyase (adding phosphate;phosphoenolpyruvate-forming) (EC 4.1.1.31), no gene assigned.
- H2O + Acetyl-CoA + Oxaloacetate → H+ + CoA + Citrate in the cytosol. acetyl-CoA:oxaloacetate C-acetyltransferase (thioester-hydrolysing) (EC 2.3.3.3, 2.3.3.16, 2.3.3.1, 4.1.3.7), encoded by gnl_DSMZ_unitig_0_quiver_consensus_685233_686501.
- Citrate ⇌ Isocitrate in the cytosol. citrate hydroxymutase (EC 4.2.1.3, 4.2.1.4), encoded by gnl_DSMZ_unitig_0_quiver_consensus_960319_962085.
- NADP + Isocitrate → CO2 + 2-Oxoglutarate + NADPH in the cytosol. Isocitrate:NADP+ oxidoreductase (decarboxylating) (EC 1.1.1.42), encoded by gnl_DSMZ_unitig_0_quiver_consensus_2449663_2451873.
- NADP + Isocitrate ⇌ H+ + NADPH + Oxalosuccinate in the cytosol. Isocitrate:NADP+ oxidoreductase (decarboxylating) (EC 1.1.1.42), encoded by gnl_DSMZ_unitig_0_quiver_consensus_2449663_2451873.
- H+ + Oxalosuccinate → CO2 + 2-Oxoglutarate in the cytosol. oxalosuccinate carboxy-lyase (2-oxoglutarate-forming) (EC 1.1.1.42), encoded by gnl_DSMZ_unitig_0_quiver_consensus_2449663_2451873.
- NADP + D-threo-Isocitric acid ⇌ H+ + NADPH + Oxalosuccinate in the cytosol. Isocitrate:NADP+ oxidoreductase (EC 1.1.1.42), encoded by gnl_DSMZ_unitig_0_quiver_consensus_2449663_2451873.
- NADP + D-erythro-Isocitric acid ⇌ H+ + NADPH + Oxalosuccinate in the cytosol. Isocitrate:NADP+ oxidoreductase (EC 1.1.1.42), encoded by gnl_DSMZ_unitig_0_quiver_consensus_2449663_2451873.
- Isocitrate ⇌ H2O + cis-Aconitate in the cytosol. isocitrate hydro-lyase (cis-aconitate-forming) (EC 4.2.1.3, 4.2.1.4), encoded by gnl_DSMZ_unitig_0_quiver_consensus_960319_962085.
- Citrate ⇌ H2O + cis-Aconitate in the cytosol. citrate hydro-lyase (cis-aconitate-forming) (EC 4.2.1.3, 4.2.1.4), encoded by gnl_DSMZ_unitig_0_quiver_consensus_960319_962085.
- D-threo-Isocitric acid ⇌ H2O + cis-Aconitate in the cytosol. isocitrate hydro-lyase (cis-aconitate-forming) (EC 4.2.1.3, 4.2.1.4), encoded by gnl_DSMZ_unitig_0_quiver_consensus_960319_962085.
- D-erythro-Isocitric acid ⇌ H2O + cis-Aconitate in the cytosol. isocitrate hydro-lyase (cis-aconitate-forming) (EC 4.2.1.3, 4.2.1.4), encoded by gnl_DSMZ_unitig_0_quiver_consensus_960319_962085.
- Citrate ⇌ D-threo-Isocitric acid in the cytosol. citrate hydroxymutase (EC 4.2.1.3, 4.2.1.4), encoded by gnl_DSMZ_unitig_0_quiver_consensus_960319_962085.
- NADP + D-threo-Isocitric acid → CO2 + 2-Oxoglutarate + NADPH in the cytosol. Isocitrate:NADP+ oxidoreductase (decarboxylating) (EC 1.1.1.42), encoded by gnl_DSMZ_unitig_0_quiver_consensus_2449663_2451873.
- Citrate ⇌ D-erythro-Isocitric acid in the cytosol. citrate hydroxymutase (EC 4.2.1.3, 4.2.1.4), encoded by gnl_DSMZ_unitig_0_quiver_consensus_960319_962085.
- NADP + D-erythro-Isocitric acid → CO2 + 2-Oxoglutarate + NADPH in the cytosol. Isocitrate:NADP+ oxidoreductase (decarboxylating) (EC 1.1.1.42), encoded by gnl_DSMZ_unitig_0_quiver_consensus_2449663_2451873.
- O2 + L-Malate → H2O2 + Oxaloacetate in the cytosol. (S)-Malate:oxygen oxidoreductase (EC 1.1.5.4, 1.1.3.3), no gene assigned.
- L-Malate ⇌ H2O + Fumarate in the cytosol. (S)-malate hydro-lyase (fumarate-forming) (EC 4.2.1.2), encoded by gnl_DSMZ_unitig_0_quiver_consensus_3124654_3123254.
- Fumarate + Menaquinol 8 → Succinate + Menaquinone 8 in the cytosol. fumarate reductase (EC 1.3.5.1), encoded by gnl_DSMZ_unitig_0_quiver_consensus_2627050_2626478 and gnl_DSMZ_unitig_0_quiver_consensus_2628999_2627053.
- Succinate + Ubiquinone-8 → Fumarate + Ubiquinol-8 in the cytosol. fumarate reductase complex (i.e. FRD, involved in anaerobic respiration, repressed in aerobic respiration) (EC 1.3.5.1), encoded by gnl_DSMZ_unitig_0_quiver_consensus_2628999_2627053.
- Fumarate + 2-Demethylmenaquinol 8 → Succinate + 2-Demethylmenaquinone 8 in the cytosol. fumarate reductase (EC 1.3.5.1), encoded by gnl_DSMZ_unitig_0_quiver_consensus_2627050_2626478 and gnl_DSMZ_unitig_0_quiver_consensus_2628999_2627053.
- Succinate + Ubiquinone-6 → Fumarate + Ubiquinol-6 in the cytosol. Succinic dehydrogenase (EC 1.3.5.1), encoded by gnl_DSMZ_unitig_0_quiver_consensus_2628999_2627053.
- Fumarate [cytosol] + mql7 [extracellular space] ⇌ Succinate [cytosol] + Menaquinone 7 [extracellular space]. succinate dehydrogenase (menaquinol 7:0 proton) (EC 1.3.5.1), encoded by gnl_DSMZ_unitig_0_quiver_consensus_2627050_2626478 and gnl_DSMZ_unitig_0_quiver_consensus_2628999_2627053.
- Fumarate [cytosol] + methymenaquinol 7 [extracellular space] → Succinate [cytosol] + methylmenaquinone 7 [extracellular space]. succinate dehydrogenase (methylmenaquinol 7: 0proton) (EC 1.3.5.1), encoded by gnl_DSMZ_unitig_0_quiver_consensus_2627050_2626478 and gnl_DSMZ_unitig_0_quiver_consensus_2628999_2627053.
- L-Malate + Menaquinone 8 → Oxaloacetate + Menaquinol 8 in the cytosol. Malate dehydrogenase (menaquinone 8 as acceptor) (EC 1.1.5.4, 1.1.3.3), no gene assigned.
- L-Malate + Ubiquinone-8 → Oxaloacetate + Ubiquinol-8 in the cytosol. FAD-dependent malate dehydrogenase (EC 1.1.5.4, 1.1.3.3), no gene assigned.
- L-Malate + Menaquinone6 → Oxaloacetate + Menaquinol6 in the cytosol. MDH4 (EC 1.1.5.4, 1.1.3.3), no gene assigned.